Pathway: Microbial metabolism in diverse environments - Kribbella qitaiheensis (part 2 of 2)
KEGG pathway kqi01120
Organism: Kribbella qitaiheensis (Prokaryotes > Bacteria > Actinomycetota > Kribbella)
Derived from the reference map by orthology, which does not show that the pathway is active here.

Further reactions:
4-Aminobutanoate <=> Succinate semialdehyde. 4-Aminobutanoate + 2-Oxoglutarate <=> Succinate semialdehyde + L-Glutamate (R01648, EC 2.6.1.19). Catalysed by 4-aminobutyrate aminotransferase: F1D05_05950; 4-aminobutyrate aminotransferase / (S)-3-amino-2-methylpropionate transaminase / 5-aminovalerate transaminase: gabT.
L-Glutamate <=> L-Glutamyl-tRNA(Glu). tRNA(Glu) + L-Glutamate + ATP <=> L-Glutamyl-tRNA(Glu) + Diphosphate + AMP (R05578, EC 6.1.1.17). Catalysed by glutamyl-tRNA synthetase: F1D05_06630.
L-Glutamyl-tRNA(Glu) <=> (S)-4-Amino-5-oxopentanoate. L-Glutamyl-tRNA(Glu) + NADPH + H+ <=> (S)-4-Amino-5-oxopentanoate + tRNA(Glu) + NADP+ (R04109, EC 1.2.1.70). Catalysed by glutamyl-tRNA reductase: F1D05_16600.
(S)-4-Amino-5-oxopentanoate <=> 5-Aminolevulinate. 5-Aminolevulinate <=> (S)-4-Amino-5-oxopentanoate (R02272, EC 5.4.3.8). Catalysed by glutamate-1-semialdehyde 2,1-aminomutase: hemL (F1D05_16385).
5-Aminolevulinate <=> Porphobilinogen. 2 5-Aminolevulinate <=> Porphobilinogen + 2 H2O (R00036, EC 4.2.1.24). Catalysed by porphobilinogen synthase: hemB (F1D05_16585).
Porphobilinogen <=> Hydroxymethylbilane. 4 Porphobilinogen + H2O <=> Hydroxymethylbilane + 4 Ammonia (R00084, EC 2.5.1.61). Catalysed by hydroxymethylbilane synthase: hemC (F1D05_16595).
Hydroxymethylbilane <=> Uroporphyrinogen III. Hydroxymethylbilane <=> Uroporphyrinogen III + H2O (R03165, EC 4.2.1.75). Catalysed by uroporphyrinogen-III synthase: F1D05_26980; uroporphyrinogen III methyltransferase / synthase: F1D05_16590.
Uroporphyrinogen III <=> Precorrin 2. 2 S-Adenosyl-L-methionine + Uroporphyrinogen III <=> 2 S-Adenosyl-L-homocysteine + Precorrin 2 (R03194, EC 2.1.1.107). Catalysed by uroporphyrin-III C-methyltransferase / precorrin-2 dehydrogenase / sirohydrochlorin ferrochelatase: cobA (F1D05_03540); uroporphyrinogen III methyltransferase / synthase: F1D05_16590.
Precorrin 2 <=> Sirohydrochlorin. Precorrin 2 + NAD+ <=> Sirohydrochlorin + NADH + H+ (R03947, EC 1.3.1.76). Catalysed by uroporphyrin-III C-methyltransferase / precorrin-2 dehydrogenase / sirohydrochlorin ferrochelatase: cobA.
3-Phospho-D-glycerate <=> 3-Phosphonooxypyruvate. 3-Phospho-D-glycerate + NAD+ <=> 3-Phosphonooxypyruvate + NADH + H+ (R01513, EC 1.1.1.95). Catalysed by D-3-phosphoglycerate dehydrogenase / 2-oxoglutarate reductase: F1D05_17940.
D-Fructose 6-phosphate <=> D-Erythrose 4-phosphate. D-Fructose 6-phosphate + Orthophosphate <=> Acetyl phosphate + D-Erythrose 4-phosphate + H2O (R00761, EC 4.1.2.22). Catalysed by xylulose-5-phosphate/fructose-6-phosphate phosphoketolase: F1D05_02370, F1D05_09815.
D-Fructose 6-phosphate <=> D-Fructose 1,6-bisphosphate. Diphosphate + D-Fructose 6-phosphate <=> Orthophosphate + D-Fructose 1,6-bisphosphate (R00764, EC 2.7.1.90). Catalysed by diphosphate-dependent phosphofructokinase: F1D05_19340.
D-Ribose 5-phosphate <=> 5-Phospho-alpha-D-ribose 1-diphosphate. ATP + D-Ribose 5-phosphate <=> AMP + 5-Phospho-alpha-D-ribose 1-diphosphate (R01049, EC 2.7.6.1). Catalysed by ribose-phosphate pyrophosphokinase: F1D05_12790, F1D05_34630.
L-Lysine <=> N6-Hydroxy-L-lysine. L-Lysine + Oxygen + NADPH + H+ <=> N6-Hydroxy-L-lysine + NADP+ + H2O (R00448, EC 1.14.13.59). Catalysed by lysine N6-hydroxylase: F1D05_35110.
Hydrogen sulfide + O-Acetyl-L-serine <=> Acetate + L-Cysteine. O-Acetyl-L-serine + Hydrogen sulfide <=> L-Cysteine + Acetate (R00897, EC 2.5.1.47). Catalysed by cysteine synthase: F1D05_13005, F1D05_16290.
L-Serine <=> 5,10-Methylenetetrahydromethanopterin. L-Serine + 5,6,7,8-Tetrahydromethanopterin <=> 5,10-Methylenetetrahydromethanopterin + Glycine + H2O (R09099, EC 2.1.2.1). Catalysed by glycine hydroxymethyltransferase: F1D05_05490.
2-Phospho-D-glycerate <=> 3-Phospho-D-glycerate (R01518, EC 5.4.2.11). Catalysed by 2,3-bisphosphoglycerate-dependent phosphoglycerate mutase: F1D05_25120; 2,3-bisphosphoglycerate-dependent phosphoglycerate mutase: F1D05_17765.
alpha-D-Glucose 6-phosphate <=> beta-D-Fructose 6-phosphate (R02740, EC 5.3.1.9). Catalysed by glucose-6-phosphate isomerase: F1D05_03360.
Homogentisate <=> 4-Maleylacetoacetate. Homogentisate + Oxygen <=> 4-Maleylacetoacetate (R02519, EC 1.13.11.5). Catalysed by homogentisate 1,2-dioxygenase: F1D05_28760.
Maleylpyruvate <=> 3-Fumarylpyruvate (R03868, EC 5.2.1.4). Catalysed by maleylpyruvate isomerase: F1D05_03195.
Formaldehyde <=> Formate. Formaldehyde + NAD+ + H2O <=> Formate + NADH + H+ (R00604, EC 1.2.1.46). Catalysed by glutathione-independent formaldehyde dehydrogenase: fdhA (F1D05_13115).
D-Gluconic acid <=> 6-Phospho-D-gluconate. ATP + D-Gluconic acid <=> ADP + 6-Phospho-D-gluconate (R01737, EC 2.7.1.12). Catalysed by gluconokinase: F1D05_25920.
2-Dehydro-3-deoxy-D-gluconate <=> (4S)-4,6-Dihydroxy-2,5-dioxohexanoate. 2-Dehydro-3-deoxy-D-gluconate + NAD+ <=> (4S)-4,6-Dihydroxy-2,5-dioxohexanoate + NADH + H+ (R01542, EC 1.1.1.127). Catalysed by 2-dehydro-3-deoxy-D-gluconate 5-dehydrogenase: F1D05_31915.
L-Aspartate 4-semialdehyde <=> (2S,4S)-4-Hydroxy-2,3,4,5-tetrahydrodipicolinate. L-Aspartate 4-semialdehyde + Pyruvate <=> (2S,4S)-4-Hydroxy-2,3,4,5-tetrahydrodipicolinate + H2O (R10147, EC 4.3.3.7). Catalysed by 4-hydroxy-tetrahydrodipicolinate synthase: F1D05_04530, dapA (F1D05_35320).
L-2,4-Diaminobutanoate <=> 1,3-Diaminopropane. L-2,4-Diaminobutanoate <=> 1,3-Diaminopropane + CO2 (R07650, EC 4.1.1.86). Catalysed by L-2,4-diaminobutyrate decarboxylase: F1D05_36490.
3-Hydroxypimeloyl-CoA <=> 3-Oxopimeloyl-CoA. 3-Hydroxypimeloyl-CoA + NAD+ <=> 3-Oxopimeloyl-CoA + NADH + H+ (R05305, EC 1.1.1.35). Catalysed by 3-hydroxyacyl-CoA dehydrogenase / enoyl-CoA hydratase / 3-hydroxybutyryl-CoA epimerase: F1D05_03505.
3-Oxopimeloyl-CoA <=> Glutaryl-CoA. 3-Oxopimeloyl-CoA + CoA <=> Glutaryl-CoA + Acetyl-CoA (R05586, EC 2.3.1.16). Catalysed by acetyl-CoA acyltransferase: F1D05_36930.
Xanthine <=> Urate. Xanthine + NAD+ + H2O <=> Urate + NADH + H+ (R02103, EC 1.17.1.4). Catalysed by xanthine dehydrogenase small subunit: F1D05_01440; xanthine dehydrogenase large subunit: xdhB (F1D05_01435).
Urate <=> 5-Hydroxyisourate. Urate + Oxygen + H2O <=> 5-Hydroxyisourate + Hydrogen peroxide (R02106, EC 1.7.3.3). Catalysed by urate oxidase: pucL (F1D05_01410).
5-Hydroxyisourate <=> 5-Hydroxy-2-oxo-4-ureido-2,5-dihydro-1H-imidazole-5-carboxylate. 5-Hydroxyisourate + H2O <=> 5-Hydroxy-2-oxo-4-ureido-2,5-dihydro-1H-imidazole-5-carboxylate (R06601, EC 3.5.2.17). Catalysed by 5-hydroxyisourate hydrolase: uraH (F1D05_01415).
5-Hydroxy-2-oxo-4-ureido-2,5-dihydro-1H-imidazole-5-carboxylate <=> (S)-Allantoin. 5-Hydroxy-2-oxo-4-ureido-2,5-dihydro-1H-imidazole-5-carboxylate <=> (S)-Allantoin + CO2 (R06604, EC 4.1.1.97). Catalysed by 2-oxo-4-hydroxy-4-carboxy-5-ureidoimidazoline decarboxylase: uraD (F1D05_01420).
(S)-Allantoin <=> Allantoate. (S)-Allantoin + H2O <=> Allantoate (R02425, EC 3.5.2.5). Catalysed by allantoinase: allB (F1D05_01475).
Urea <=> HCO3- + Ammonia. Urea + 2 H2O <=> HCO3- + 2 Ammonia (R13420, EC 3.5.1.5). Catalysed by urease subunit alpha: F1D05_09425; urease subunit beta: ureB (F1D05_09420); urease subunit gamma: F1D05_09415.
Ammonia <=> L-Glutamine. ATP + L-Glutamate + Ammonia <=> ADP + Orthophosphate + L-Glutamine (R00253, EC 6.3.1.2). Catalysed by glutamine synthetase: F1D05_26395, glnA (F1D05_33270), glnA (F1D05_33770).
(S)-Ureidoglycine <=> (S)-Ureidoglycolate. (S)-Ureidoglycine + H2O <=> (S)-Ureidoglycolate + Ammonia (R05554, EC 3.5.3.26). Catalysed by (S)-ureidoglycine aminohydrolase: F1D05_01480.
1,3,7-Trimethyluric acid <=> 3,6,8-Trimethylallantoin. 1,3,7-Trimethyluric acid + Oxygen + 2 H2O <=> 3,6,8-Trimethylallantoin + CO2 + Hydrogen peroxide (R07981, EC 1.7.3.3). Catalysed by urate oxidase: pucL.
Acrylic acid <=> Acrylamide. Acrylic acid + Ammonia <=> Acrylamide + H2O (R05551, EC 3.5.1.4). Catalysed by amidase: F1D05_08095, F1D05_30965, F1D05_31950, F1D05_34230.
3'-Phosphoadenylyl sulfate <=> Adenylyl sulfate. 3'-Phosphoadenylyl sulfate + H2O <=> Adenylyl sulfate + Orthophosphate (R00508, EC 3.1.3.7). Catalysed by 3'(2'), 5'-bisphosphate nucleotidase: F1D05_33995.
O-Succinyl-L-homoserine + Hydrogen sulfide <=> L-Homocysteine + Succinate (R01288, EC 2.5.1.48). Catalysed by cystathionine gamma-synthase: F1D05_06510, F1D05_12405.
Thiosulfate <=> Sulfite. Thiosulfate + Cyanide ion <=> Sulfite + Thiocyanate (R01931, EC 2.8.1.1). Catalysed by thiosulfate/3-mercaptopyruvate sulfurtransferase: F1D05_04550, F1D05_24950.
D-Glucose 1-phosphate <=> UDP-glucose. UTP + D-Glucose 1-phosphate <=> Diphosphate + UDP-glucose (R00289, EC 2.7.7.9). Catalysed by UTP--glucose-1-phosphate uridylyltransferase: F1D05_13375.
UDP-glucose <=> UDP-glucuronate. UDP-glucose + H2O + 2 NAD+ <=> UDP-glucuronate + 2 NADH + 2 H+ (R00286, EC 1.1.1.22). Catalysed by UDPglucose 6-dehydrogenase: F1D05_27170.
O-Phospho-L-serine <=> L-Serine. O-Phospho-L-serine + H2O <=> L-Serine + Orthophosphate (R00582, EC 3.1.3.3). Catalysed by phosphoserine phosphatase: serB (F1D05_37130).
Ethanol <=> Acetaldehyde. Ethanol + NAD+ <=> Acetaldehyde + NADH + H+ (R00754, EC 1.1.1.1). Catalysed by alcohol dehydrogenase, propanol-preferring: F1D05_25990.
D-Fructose 1-phosphate <=> Glycerone phosphate. D-Fructose 1-phosphate <=> Glycerone phosphate + D-Glyceraldehyde (R02568, EC 4.1.2.13). Catalysed by fructose-bisphosphate aldolase, class II: F1D05_13950, fbaA.
alpha-D-Glucose <=> beta-D-Glucose (R01602, EC 5.1.3.3). Catalysed by aldose 1-epimerase: F1D05_08445, F1D05_16465.
D-Glucono-1,5-lactone <=> D-Gluconic acid. D-Glucono-1,5-lactone + H2O <=> D-Gluconic acid (R01519, EC 3.1.1.17). Catalysed by gluconolactonase: F1D05_26935, F1D05_26940.
beta-D-Glucose <=> beta-D-Glucose 6-phosphate. ATP + beta-D-Glucose <=> ADP + beta-D-Glucose 6-phosphate (R01600, EC 2.7.1.2). Catalysed by glucokinase: F1D05_13965, F1D05_30420, F1D05_34570.
alpha-D-Glucose <=> alpha-D-Glucose 6-phosphate. ATP + alpha-D-Glucose <=> ADP + alpha-D-Glucose 6-phosphate (R01786, EC 2.7.1.2). Catalysed by glucokinase: F1D05_13965, F1D05_30420, F1D05_34570.
D-Glucose 1-phosphate <=> alpha-D-Glucose 6-phosphate (R00959, EC 5.4.2.2). Catalysed by phosphoglucomutase: F1D05_37885.
Butanoyl-CoA <=> Crotonoyl-CoA. Butanoyl-CoA + NAD+ <=> Crotonoyl-CoA + NADH + H+ (R01171, EC 1.3.1.44). Catalysed by enoyl-[acyl-carrier protein] reductase / trans-2-enoyl-CoA reductase (NAD+): fabV (F1D05_07525).
Butanoyl-CoA <=> Crotonoyl-CoA. Butanoyl-CoA + NADP+ <=> Crotonoyl-CoA + NADPH + H+ (R09738, EC 1.3.1.86). Catalysed by crotonyl-CoA reductase: ccrA (F1D05_07275).
myo-Inositol <=> 2,4,6/3,5-Pentahydroxycyclohexanone. myo-Inositol + NAD+ <=> 2,4,6/3,5-Pentahydroxycyclohexanone + NADH + H+ (R01183, EC 1.1.1.18). Catalysed by myo-inositol 2-dehydrogenase / D-chiro-inositol 1-dehydrogenase: F1D05_28110, F1D05_28160, F1D05_28185.
2,4,6/3,5-Pentahydroxycyclohexanone <=> 3D-3,5/4-Trihydroxycyclohexane-1,2-dione. 2,4,6/3,5-Pentahydroxycyclohexanone <=> 3D-3,5/4-Trihydroxycyclohexane-1,2-dione + H2O (R02782, EC 4.2.1.44). Catalysed by inosose dehydratase: F1D05_28115.
3D-3,5/4-Trihydroxycyclohexane-1,2-dione <=> 5-Deoxy-D-glucuronate. 3D-3,5/4-Trihydroxycyclohexane-1,2-dione + H2O <=> 5-Deoxy-D-glucuronate (R08603, EC 3.7.1.22). Catalysed by 3D-(3,5/4)-trihydroxycyclohexane-1,2-dione acylhydrolase (decyclizing): iolD (F1D05_28135).
5-Deoxy-D-glucuronate <=> 2-Deoxy-5-keto-D-gluconic acid (R08503, EC 5.3.1.30). Catalysed by 5-deoxy-glucuronate isomerase: iolB (F1D05_28130).
2-Deoxy-5-keto-D-gluconic acid <=> 2-Deoxy-5-keto-D-gluconic acid 6-phosphate. 2-Deoxy-5-keto-D-gluconic acid + ATP <=> 2-Deoxy-5-keto-D-gluconic acid 6-phosphate + ADP (R05661, EC 2.7.1.92). Catalysed by 5-dehydro-2-deoxygluconokinase: iolC (F1D05_28120).
Cholesterol <=> Cholest-4-en-3-one. Cholesterol + Oxygen <=> Cholest-4-en-3-one + Hydrogen peroxide (R01459, EC 1.1.3.6). Catalysed by cholesterol oxidase: F1D05_14730.
D-Glucuronate <=> D-Fructuronate (R01482, EC 5.3.1.12). Catalysed by glucuronate isomerase: uxaC.
Pyridoxine <=> Pyridoxal. Pyridoxine + NADP+ <=> Pyridoxal + NADPH + H+ (R01708, EC 1.1.1.65). Catalysed by pyridoxine 4-dehydrogenase: F1D05_00135, F1D05_15720, F1D05_30610, F1D05_33595.
L-Homoserine <=> O-Phospho-L-homoserine. ATP + L-Homoserine <=> ADP + O-Phospho-L-homoserine (R01771, EC 2.7.1.39). Catalysed by homoserine kinase: F1D05_07665.
O-Phospho-L-homoserine <=> L-Threonine. O-Phospho-L-homoserine + H2O <=> L-Threonine + Orthophosphate (R01466, EC 4.2.3.1). Catalysed by threonine synthase: F1D05_07105, F1D05_07670, F1D05_25970.
L-Homoserine <=> L-Aspartate 4-semialdehyde. L-Homoserine + NAD+ <=> L-Aspartate 4-semialdehyde + NADH + H+ (R01773, EC 1.1.1.3). Catalysed by homoserine dehydrogenase: F1D05_07675.
L-Homoserine <=> L-Aspartate 4-semialdehyde. L-Homoserine + NADP+ <=> L-Aspartate 4-semialdehyde + NADPH + H+ (R01775, EC 1.1.1.3). Catalysed by homoserine dehydrogenase: F1D05_07675.
L-Rhamnose <=> L-Rhamnulose (R02437, EC 5.3.1.14). Catalysed by L-rhamnose isomerase / sugar isomerase: rhaI (F1D05_21860).
L-Rhamnulose <=> L-Rhamnulose 1-phosphate. ATP + L-Rhamnulose <=> ADP + L-Rhamnulose 1-phosphate (R03014, EC 2.7.1.5). Catalysed by rhamnulokinase: F1D05_21875.
D-Mannonate <=> D-Fructuronate. D-Mannonate + NAD+ <=> D-Fructuronate + NADH + H+ (R02454, EC 1.1.1.57). Catalysed by fructuronate reductase: F1D05_34175.
(4R,7R)-4-Isopropenyl-7-methyl-2-oxo-oxepanone <=> (3R)-6-Hydroxy-3-isopropenyl-heptanoate. (4R,7R)-4-Isopropenyl-7-methyl-2-oxo-oxepanone + H2O <=> (3R)-6-Hydroxy-3-isopropenyl-heptanoate (R06390, EC 3.1.1.83). Catalysed by epsilon-lactone hydrolase: F1D05_35810.
epsilon-Caprolactone <=> 6-Hydroxyhexanoic acid. epsilon-Caprolactone + H2O <=> 6-Hydroxyhexanoic acid (R03751, EC 3.1.1.17, 3.1.1.83). Catalysed by gluconolactonase: F1D05_26935, F1D05_26940; epsilon-lactone hydrolase: F1D05_35810.
N-Succinyl-LL-2,6-diaminoheptanedioate <=> LL-2,6-Diaminoheptanedioate. N-Succinyl-LL-2,6-diaminoheptanedioate + H2O <=> Succinate + LL-2,6-Diaminoheptanedioate (R02734, EC 3.5.1.18). Catalysed by succinyl-diaminopimelate desuccinylase: F1D05_11755.
LL-2,6-Diaminoheptanedioate <=> meso-2,6-Diaminoheptanedioate (R02735, EC 5.1.1.7). Catalysed by diaminopimelate epimerase: F1D05_05795, dapF (F1D05_10340).
meso-2,6-Diaminoheptanedioate <=> L-Lysine. meso-2,6-Diaminoheptanedioate <=> L-Lysine + CO2 (R00451, EC 4.1.1.20). Catalysed by diaminopimelate decarboxylase: lysA (F1D05_07680).
4-Hydroxy-3-methoxy-benzaldehyde <=> Vanillate. 4-Hydroxy-3-methoxy-benzaldehyde + NAD+ + H2O <=> Vanillate + NADH + H+ (R05699, EC 1.2.1.67). Catalysed by vanillin dehydrogenase: F1D05_29780.
2-Carboxy-2,5-dihydro-5-oxofuran-2-acetate <=> 2-Oxo-2,3-dihydrofuran-5-acetate. 2-Carboxy-2,5-dihydro-5-oxofuran-2-acetate <=> 2-Oxo-2,3-dihydrofuran-5-acetate + CO2 (R03470, EC 4.1.1.44). Catalysed by 4-carboxymuconolactone decarboxylase: F1D05_00760, F1D05_02040.
D-Allose 6-phosphate <=> D-Allulose 6-phosphate (R09030, EC 5.3.1.6). Catalysed by ribose 5-phosphate isomerase B: F1D05_31180.
3-Hydroxy-3-(4-methylpent-3-en-1-yl)glutaryl-CoA <=> 7-Methyl-3-oxo-6-octenoyl-CoA. 3-Hydroxy-3-(4-methylpent-3-en-1-yl)glutaryl-CoA <=> 7-Methyl-3-oxo-6-octenoyl-CoA + Acetate (R08090, EC 4.1.3.4). Catalysed by hydroxymethylglutaryl-CoA lyase: F1D05_21285.
7-Methyl-3-oxo-6-octenoyl-CoA <=> 5-Methylhex-4-enoyl-CoA + Acetyl-CoA. 7-Methyl-3-oxo-6-octenoyl-CoA + CoA <=> 5-Methylhex-4-enoyl-CoA + Acetyl-CoA (R08091, EC 2.3.1.16). Catalysed by acetyl-CoA acyltransferase: F1D05_36930.
(2E)-5-Methylhexa-2,4-dienoyl-CoA <=> 3-Hydroxy-5-methylhex-4-enoyl-CoA. (2E)-5-Methylhexa-2,4-dienoyl-CoA + H2O <=> 3-Hydroxy-5-methylhex-4-enoyl-CoA (R08093, EC 4.2.1.17). Catalysed by enoyl-CoA hydratase: F1D05_07015; 3-hydroxyacyl-CoA dehydrogenase / enoyl-CoA hydratase / 3-hydroxybutyryl-CoA epimerase: F1D05_03505.
3-Hydroxy-5-methylhex-4-enoyl-CoA <=> 5-Methyl-3-oxo-4-hexenoyl-CoA. 3-Hydroxy-5-methylhex-4-enoyl-CoA + NAD+ <=> 5-Methyl-3-oxo-4-hexenoyl-CoA + NADH + H+ (R08094, EC 1.1.1.35). Catalysed by 3-hydroxyacyl-CoA dehydrogenase / enoyl-CoA hydratase / 3-hydroxybutyryl-CoA epimerase: F1D05_03505.
5-Methyl-3-oxo-4-hexenoyl-CoA <=> 3-Methylcrotonyl-CoA. 5-Methyl-3-oxo-4-hexenoyl-CoA + CoA <=> 3-Methylcrotonyl-CoA + Acetyl-CoA (R08095, EC 2.3.1.16). Catalysed by acetyl-CoA acyltransferase: F1D05_36930.
O-Phospho-L-serine <=> 3-Phosphonooxypyruvate. O-Phospho-L-serine + 2-Oxoglutarate <=> 3-Phosphonooxypyruvate + L-Glutamate (R04173, EC 2.6.1.52). Catalysed by phosphoserine aminotransferase: F1D05_14045.
2,3,4,5-Tetrahydrodipicolinate <=> (2S,4S)-4-Hydroxy-2,3,4,5-tetrahydrodipicolinate. 2,3,4,5-Tetrahydrodipicolinate + NAD+ + H2O <=> (2S,4S)-4-Hydroxy-2,3,4,5-tetrahydrodipicolinate + NADH + H+ (R04198, EC 1.17.1.8). Catalysed by 4-hydroxy-tetrahydrodipicolinate reductase: F1D05_35240.
2,3,4,5-Tetrahydrodipicolinate <=> (2S,4S)-4-Hydroxy-2,3,4,5-tetrahydrodipicolinate. 2,3,4,5-Tetrahydrodipicolinate + NADP+ + H2O <=> (2S,4S)-4-Hydroxy-2,3,4,5-tetrahydrodipicolinate + NADPH + H+ (R04199, EC 1.17.1.8). Catalysed by 4-hydroxy-tetrahydrodipicolinate reductase: F1D05_35240.
2,3,4,5-Tetrahydrodipicolinate <=> N-Succinyl-2-L-amino-6-oxoheptanedioate. Succinyl-CoA + 2,3,4,5-Tetrahydrodipicolinate + H2O <=> CoA + N-Succinyl-2-L-amino-6-oxoheptanedioate (R04365, EC 2.3.1.117). Catalysed by 2,3,4,5-tetrahydropyridine-2,6-dicarboxylate N-succinyltransferase: dapD (F1D05_11855).
N-Succinyl-LL-2,6-diaminoheptanedioate <=> N-Succinyl-2-L-amino-6-oxoheptanedioate. N-Succinyl-LL-2,6-diaminoheptanedioate + 2-Oxoglutarate <=> N-Succinyl-2-L-amino-6-oxoheptanedioate + L-Glutamate (R04475, EC 2.6.1.17). Catalysed by acetylornithine/N-succinyldiaminopimelate aminotransferase: F1D05_08260; N-succinyldiaminopimelate aminotransferase: F1D05_18590.
1,2-Dichloroethane <=> 2-Chloroethanol. 1,2-Dichloroethane + H2O <=> 2-Chloroethanol + Hydrochloric acid (R05284, EC 3.8.1.5). Catalysed by haloalkane dehalogenase: F1D05_04700, F1D05_32920.
Chloroacetaldehyde <=> Chloroacetic acid. Chloroacetaldehyde + NAD+ + H2O <=> Chloroacetic acid + NADH + H+ (R05286, EC 1.2.1.3). Catalysed by aldehyde dehydrogenase (NAD+): F1D05_26730.
Chloroacetic acid <=> Glycolate. Chloroacetic acid + H2O <=> Glycolate + Hydrochloric acid (R05287, EC 3.8.1.3). Catalysed by haloacetate dehalogenase: F1D05_16655.
trans-1,3-Dichloropropene <=> trans-3-Chloro-2-propene-1-ol. trans-1,3-Dichloropropene + H2O <=> trans-3-Chloro-2-propene-1-ol + Hydrochloric acid (R05367, EC 3.8.1.5). Catalysed by haloalkane dehalogenase: F1D05_04700, F1D05_32920.
trans-3-Chloro-2-propene-1-ol <=> trans-3-Chloroallyl aldehyde. trans-3-Chloro-2-propene-1-ol + NAD+ <=> trans-3-Chloroallyl aldehyde + NADH + H+ (R05233, EC 1.1.1.1). Catalysed by alcohol dehydrogenase, propanol-preferring: F1D05_25990.
trans-3-Chloroallyl aldehyde <=> trans-3-Chloroacrylic acid. trans-3-Chloroallyl aldehyde + H2O <=> trans-3-Chloroacrylic acid + 2 H+ (R05237, EC 1.2.1.3). Catalysed by aldehyde dehydrogenase (NAD+): F1D05_26730.
cis-1,3-Dichloropropene <=> cis-3-Chloro-2-propene-1-ol. cis-1,3-Dichloropropene + H2O <=> cis-3-Chloro-2-propene-1-ol + Hydrochloric acid (R05368, EC 3.8.1.5). Catalysed by haloalkane dehalogenase: F1D05_04700, F1D05_32920.
cis-3-Chloro-2-propene-1-ol <=> cis-3-Chloroallyl aldehyde. cis-3-Chloro-2-propene-1-ol + NAD+ <=> cis-3-Chloroallyl aldehyde + NADH + H+ (R05234, EC 1.1.1.1). Catalysed by alcohol dehydrogenase, propanol-preferring: F1D05_25990.
cis-3-Chloroallyl aldehyde <=> cis-3-Chloroacrylic acid. cis-3-Chloroallyl aldehyde + H2O <=> cis-3-Chloroacrylic acid + 2 H+ (R05238, EC 1.2.1.3). Catalysed by aldehyde dehydrogenase (NAD+): F1D05_26730.
1,3,4,6-Tetrachloro-1,4-cyclohexadiene <=> 2,4,5-Trichloro-2,5-cyclohexadiene-1-ol. 1,3,4,6-Tetrachloro-1,4-cyclohexadiene + H2O <=> 2,4,5-Trichloro-2,5-cyclohexadiene-1-ol + Hydrochloric acid (R05369, EC 3.8.1.5). Catalysed by haloalkane dehalogenase: F1D05_04700, F1D05_32920.
2,4,5-Trichloro-2,5-cyclohexadiene-1-ol <=> 2,5-Dichloro-2,5-cyclohexadiene-1,4-diol. 2,4,5-Trichloro-2,5-cyclohexadiene-1-ol + H2O <=> 2,5-Dichloro-2,5-cyclohexadiene-1,4-diol + Hydrochloric acid (R05370, EC 3.8.1.5). Catalysed by haloalkane dehalogenase: F1D05_04700, F1D05_32920.
Benzoylacetyl-CoA <=> Benzoyl-CoA. Benzoylacetyl-CoA + CoA <=> Benzoyl-CoA + Acetyl-CoA (R05506, EC 2.3.1.16). Catalysed by acetyl-CoA acyltransferase: F1D05_36930.
3-(3-Hydroxyphenyl)propanoic acid <=> 3-(2,3-Dihydroxyphenyl)propanoate. 3-(3-Hydroxyphenyl)propanoic acid + Oxygen + NADH + H+ <=> 3-(2,3-Dihydroxyphenyl)propanoate + H2O + NAD+ (R06786, EC 1.14.13.127). Catalysed by 3-(3-hydroxy-phenyl)propionate hydroxylase: F1D05_29820, F1D05_36245.
Phenylpropanoate <=> cis-3-(Carboxy-ethyl)-3,5-cyclo-hexadiene-1,2-diol. Phenylpropanoate + Oxygen + NADH + H+ <=> cis-3-(Carboxy-ethyl)-3,5-cyclo-hexadiene-1,2-diol + NAD+ (R06782, EC 1.14.12.19). Catalysed by 3-phenylpropionate/trans-cinnamate dioxygenase ferredoxin reductase component: F1D05_32470; 3-phenylpropionate/trans-cinnamate dioxygenase ferredoxin component: F1D05_03425.
D-Mannonate <=> 2-Dehydro-3-deoxy-D-gluconate. D-Mannonate <=> 2-Dehydro-3-deoxy-D-gluconate + H2O (R05606, EC 4.2.1.8). Catalysed by mannonate dehydratase: F1D05_04515, F1D05_34160.
(4S,7R)-4-Isopropenyl-7-methyl-2-oxo-oxepanone <=> (3S)-6-Hydroxy-3-isopropenyl-heptanoate. (4S,7R)-4-Isopropenyl-7-methyl-2-oxo-oxepanone + H2O <=> (3S)-6-Hydroxy-3-isopropenyl-heptanoate (R06392, EC 3.1.1.83). Catalysed by epsilon-lactone hydrolase: F1D05_35810.
1-Hydroxymethylnaphthalene <=> 1-Naphthaldehyde. 1-Hydroxymethylnaphthalene + NAD+ <=> 1-Naphthaldehyde + NADH + H+ (R06917, EC 1.1.1.1). Catalysed by alcohol dehydrogenase, propanol-preferring: F1D05_25990.
(2-Naphthyl)methanol <=> 2-Naphthaldehyde. (2-Naphthyl)methanol + NAD+ <=> 2-Naphthaldehyde + NADH + H+ (R06927, EC 1.1.1.1). Catalysed by alcohol dehydrogenase, propanol-preferring: F1D05_25990.
2-Phenylacetamide <=> Phenylacetic acid. 2-Phenylacetamide + H2O <=> Phenylacetic acid + Ammonia (R02540, EC 3.5.1.4). Catalysed by amidase: F1D05_08095, F1D05_30965, F1D05_31950, F1D05_34230.
beta-1,2,3,4,5,6-Hexachlorocyclohexane <=> beta-2,3,4,5,6-Pentachlorocyclohexanol. beta-1,2,3,4,5,6-Hexachlorocyclohexane + H2O <=> beta-2,3,4,5,6-Pentachlorocyclohexanol + Hydrochloric acid (R07669, EC 3.8.1.5). Catalysed by haloalkane dehalogenase: F1D05_04700, F1D05_32920.
beta-2,3,4,5,6-Pentachlorocyclohexanol <=> beta-2,3,5,6-Tetrachloro-1,4-cyclohexanediol. beta-2,3,4,5,6-Pentachlorocyclohexanol + H2O <=> beta-2,3,5,6-Tetrachloro-1,4-cyclohexanediol + Hydrochloric acid (R07670, EC 3.8.1.5). Catalysed by haloalkane dehalogenase: F1D05_04700, F1D05_32920.
Benzamide <=> Benzoate. Benzamide + H2O <=> Benzoate + Ammonia (R05590, EC 3.5.1.4). Catalysed by amidase: F1D05_08095, F1D05_30965, F1D05_31950, F1D05_34230.
2,4-Diamino-6-nitrotoluene <=> 2,4-Diamino-6-hydroxylaminotoluene (R08034, EC 1.12.99.6). Catalysed by hydrogenase large subunit: F1D05_26840; hydrogenase small subunit: F1D05_26845.
L-Fucose <=> L-Fucono-1,5-lactone. L-Fucose + NAD+ <=> L-Fucono-1,5-lactone + NADH + H+ (R08926, EC 1.1.1.122). Catalysed by D-threo-aldose 1-dehydrogenase: F1D05_08800, F1D05_24105, F1D05_32890.
L-Fucono-1,5-lactone <=> L-Fuconate. L-Fucono-1,5-lactone + H2O <=> L-Fuconate (R10689, EC 3.1.1.120). Catalysed by L-fucono-1,5-lactonase: F1D05_19545.
L-Fuconate <=> 2-Dehydro-3-deoxy-L-fuconate. L-Fuconate <=> 2-Dehydro-3-deoxy-L-fuconate + H2O (R03688, EC 4.2.1.68). Catalysed by L-fuconate dehydratase: F1D05_08790.
1D-chiro-Inositol <=> 1-Keto-D-chiro-inositol. 1D-chiro-Inositol + NAD+ <=> 1-Keto-D-chiro-inositol + NADH + H+ (R09951, EC 1.1.1.369). Catalysed by myo-inositol 2-dehydrogenase / D-chiro-inositol 1-dehydrogenase: F1D05_28110, F1D05_28160, F1D05_28185.
5-Androstene-3,17-dione <=> Androstenedione (R09955, EC 5.3.3.1). Catalysed by steroid Delta-isomerase: F1D05_00490.
Methanesulfonic acid <=> Sulfite. Methanesulfonic acid + Reduced FMN + Oxygen <=> FMN + Sulfite + H2O + Formaldehyde (R10206, EC 1.14.14.34, 1.14.14.5). Catalysed by FMN reductase: F1D05_09225, F1D05_22115; alkanesulfonate monooxygenase: F1D05_15635.
2-Aminoethylphosphonate <=> Phosphonoacetaldehyde. 2-Aminoethylphosphonate + Oxygen + H2O <=> Phosphonoacetaldehyde + Ammonia + Hydrogen peroxide (R13389, EC 1.5.3.27). Catalysed by 2-(methylaminoethyl)phosphonate oxidase: F1D05_12045.
3,24-Dioxocholest-4-en-26-oyl-CoA <=> 3-Oxochol-4-en-24-oyl-CoA. 3,24-Dioxocholest-4-en-26-oyl-CoA + CoA <=> 3-Oxochol-4-en-24-oyl-CoA + Propanoyl-CoA (R13467, EC 2.3.1.16). Catalysed by acetyl-CoA acyltransferase: F1D05_36930.
3,22-Dioxochol-4-en-24-oyl-CoA <=> 3-Oxopregnene-20-carboxyl-CoA. 3,22-Dioxochol-4-en-24-oyl-CoA + CoA <=> 3-Oxopregnene-20-carboxyl-CoA + Acetyl-CoA (R13471, EC 2.3.1.16). Catalysed by acetyl-CoA acyltransferase: F1D05_36930.
(2E)-3-[(3aS,4S,5R,7aS)-5-Hydroxy-7a-methyl-1-oxooctahydro-1H-inden-4-yl]prop-2-enoyl-CoA <=> 3-[(3aS,4S,5R,7aS)-5-Hydroxy-7a-methyl-1-oxooctahydro-1H-inden-4-yl]-3-hydroxypropanoyl-CoA. (2E)-3-[(3aS,4S,5R,7aS)-5-Hydroxy-7a-methyl-1-oxooctahydro-1H-inden-4-yl]prop-2-enoyl-CoA + H2O <=> 3-[(3aS,4S,5R,7aS)-5-Hydroxy-7a-methyl-1-oxooctahydro-1H-inden-4-yl]-3-hydroxypropanoyl-CoA (R13477, EC 4.2.1.-). Catalysed by enoyl-CoA hydratase: F1D05_30775.
3-[(3aS,4S,5R,7aS)-5-Hydroxy-7a-methyl-1-oxooctahydro-1H-inden-4-yl]-3-oxopropanoyl-CoA <=> (3aS,4S,5R,7aS)-5-Hydroxy-7a-methyl-1-oxooctahydro-1H-indene-4-carboxyl-CoA + Acetyl-CoA. 3-[(3aS,4S,5R,7aS)-5-Hydroxy-7a-methyl-1-oxooctahydro-1H-inden-4-yl]-3-oxopropanoyl-CoA + CoA <=> (3aS,4S,5R,7aS)-5-Hydroxy-7a-methyl-1-oxooctahydro-1H-indene-4-carboxyl-CoA + Acetyl-CoA (R13479, EC 2.3.1.16). Catalysed by acetyl-CoA acyltransferase: F1D05_36930.
9-Carboxy-6-methyl-3,7-dioxononanoyl-CoA <=> 7-Carboxy-4-methyl-5-oxoheptanoyl-CoA. 9-Carboxy-6-methyl-3,7-dioxononanoyl-CoA + CoA <=> 7-Carboxy-4-methyl-5-oxoheptanoyl-CoA + Acetyl-CoA (R13483, EC 2.3.1.16). Catalysed by acetyl-CoA acyltransferase: F1D05_36930.

Other genes on the map:
F1D05_03470: CoA transferase [K01796; EC 5.1.99.4]
kduI (F1D05_31920): 5-dehydro-4-deoxy-D-glucuronate isomerase [K01815; EC 5.3.1.17]
F1D05_29080: glucose 1-dehydrogenase [K22969; EC 1.1.1.47]

Modules complete in this genome:
Pentose phosphate pathway, oxidative phase, glucose-6P => ribulose-5P (M00006)
Phosphate acetyltransferase-acetate kinase pathway, acetyl-CoA => acetate (M00579)
CAM (Crassulacean acid metabolism), dark (M00168)

Related pathways:
Glycolysis / Gluconeogenesis; Citrate cycle (TCA cycle); Pentose phosphate pathway; Fructose and mannose metabolism; Ascorbate and aldarate metabolism; Purine metabolism; Glycine, serine and threonine metabolism; Lysine biosynthesis; Lysine degradation; Tyrosine metabolism; Phenylalanine metabolism; Chlorocyclohexane and chlorobenzene degradation; Benzoate degradation; Fluorobenzoate degradation; Inositol phosphate metabolism; Pyruvate metabolism; Xylene degradation; Toluene degradation; Chloroalkane and chloroalkene degradation; Aminobenzoate degradation; Glyoxylate and dicarboxylate metabolism; Styrene degradation; Methane metabolism; Carbon fixation by Calvin cycle; Other carbon fixation pathways; Vitamin B6 metabolism; Nicotinate and nicotinamide metabolism; Limonene degradation; Pinene, camphor and geraniol degradation; Nitrogen metabolism; Sulfur metabolism; Caprolactam degradation; Steroid degradation
